Tyrosine metabolism - Mycobacterium marinum E11
KEGG pathway mmae00350
Organism: Mycobacterium marinum E11 (Prokaryotes > Bacteria > Actinomycetota > Mycobacterium)
The steps and any description are KEGG's general ones. This genome's genes are matched to them by orthology.
Class: Metabolism > Amino acid metabolism

## Reactions
- L-Tyrosine <=> 3-(4-Hydroxyphenyl)pyruvate. L-Tyrosine + 2-Oxoglutarate <=> 3-(4-Hydroxyphenyl)pyruvate + L-Glutamate (R00734, EC 2.6.1.9). Catalysed by histidinol-phosphate aminotransferase: hisC1 (MMARE11_23190), cobC (MMARE11_32090), hisC2 (MMARE11_51450).
- Homogentisate => 4-Maleylacetoacetate. Homogentisate + Oxygen <=> 4-Maleylacetoacetate (R02519, EC 1.13.11.5). Catalysed by homogentisate 1,2-dioxygenase: MMARE11_13960.
- 3,4-Dihydroxyphenylacetate => Homovanillate. S-Adenosyl-L-methionine + 3,4-Dihydroxyphenylacetate <=> S-Adenosyl-L-homocysteine + Homovanillate (R03304, EC 2.1.1.6). Catalysed by catechol O-methyltransferase: MMARE11_24350.
- Tyramine => 4-Hydroxyphenylacetaldehyde. Tyramine + H2O + Oxygen <=> 4-Hydroxyphenylacetaldehyde + Ammonia + Hydrogen peroxide (R02382, EC 1.4.3.21, 1.4.3.4). Catalysed by monoamine oxidase: aofH (MMARE11_13560), aofH_1 (MMARE11_32620); primary-amine oxidase: maoX (MMARE11_25280).
- 2,4-Dihydroxyhept-2-enedioate => Succinate semialdehyde. Succinate semialdehyde + Pyruvate <=> 2,4-Dihydroxyhept-2-enedioate (R01647, EC 4.1.2.52). Catalysed by 4-hydroxy-2-oxoheptanedioate aldolase: MMARE11_03640.
- Succinate semialdehyde => Succinate. Succinate semialdehyde + NAD+ + H2O <=> Succinate + NADH + H+ (R00713, EC 1.2.1.16). Catalysed by succinate-semialdehyde dehydrogenase / glutarate-semialdehyde dehydrogenase: gabD1 (MMARE11_04470), gabD2 (MMARE11_24900).
- Succinate semialdehyde => Succinate. Succinate semialdehyde + NADP+ + H2O <=> Succinate + NADPH + H+ (R00714, EC 1.2.1.16, 1.2.1.79). Catalysed by succinate-semialdehyde dehydrogenase / glutarate-semialdehyde dehydrogenase: gabD1, gabD2.
- Dopamine => 3,4-Dihydroxyphenylacetaldehyde. Dopamine + H2O + Oxygen <=> 3,4-Dihydroxyphenylacetaldehyde + Ammonia + Hydrogen peroxide (R04300, EC 1.4.3.21, 1.4.3.4). Catalysed by monoamine oxidase: aofH, aofH_1; primary-amine oxidase: maoX.
- Dopamine => 3-Methoxytyramine. S-Adenosyl-L-methionine + Dopamine <=> S-Adenosyl-L-homocysteine + 3-Methoxytyramine (R04301, EC 2.1.1.6). Catalysed by catechol O-methyltransferase: MMARE11_24350.
- 3-Methoxytyramine => 3-Methoxy-4-hydroxyphenylacetaldehyde. 3-Methoxytyramine + H2O + Oxygen <=> 3-Methoxy-4-hydroxyphenylacetaldehyde + Hydrogen peroxide + Ammonia (R04890, EC 1.4.3.4). Catalysed by monoamine oxidase: aofH, aofH_1.
- L-Noradrenaline => 3,4-Dihydroxymandelaldehyde. L-Noradrenaline + H2O + Oxygen <=> 3,4-Dihydroxymandelaldehyde + Ammonia + Hydrogen peroxide (R02532, EC 1.4.3.4). Catalysed by monoamine oxidase: aofH, aofH_1.
- 3,4-Dihydroxymandelate <=> 3-Methoxy-4-hydroxymandelate. S-Adenosyl-L-methionine + 3,4-Dihydroxymandelate <=> S-Adenosyl-L-homocysteine + 3-Methoxy-4-hydroxymandelate (R04887, EC 2.1.1.6). Catalysed by catechol O-methyltransferase: MMARE11_24350.
- L-Noradrenaline => L-Normetanephrine. S-Adenosyl-L-methionine + L-Noradrenaline <=> S-Adenosyl-L-homocysteine + L-Normetanephrine (R02534, EC 2.1.1.6). Catalysed by catechol O-methyltransferase: MMARE11_24350.
- L-Normetanephrine => 3-Methoxy-4-hydroxyphenylglycolaldehyde. L-Normetanephrine + H2O + Oxygen <=> 3-Methoxy-4-hydroxyphenylglycolaldehyde + Ammonia + Hydrogen peroxide (R04893, EC 1.4.3.4). Catalysed by monoamine oxidase: aofH, aofH_1.
- L-Adrenaline => 3,4-Dihydroxymandelaldehyde. L-Adrenaline + H2O + Oxygen <=> 3,4-Dihydroxymandelaldehyde + Methylamine + Hydrogen peroxide (R02919, EC 1.4.3.4). Catalysed by monoamine oxidase: aofH, aofH_1.
- L-Adrenaline => L-Metanephrine. S-Adenosyl-L-methionine + L-Adrenaline <=> S-Adenosyl-L-homocysteine + L-Metanephrine (R02920, EC 2.1.1.6). Catalysed by catechol O-methyltransferase: MMARE11_24350.
- L-Metanephrine => 3-Methoxy-4-hydroxyphenylglycolaldehyde. L-Metanephrine + H2O + Oxygen <=> 3-Methoxy-4-hydroxyphenylglycolaldehyde + Hydrogen peroxide + Methylamine (R04894, EC 1.4.3.4). Catalysed by monoamine oxidase: aofH, aofH_1.
- 3,4-Dihydroxyphenylethyleneglycol <=> 3,4-Dihydroxymandelaldehyde. 3,4-Dihydroxyphenylethyleneglycol + NAD+ <=> 3,4-Dihydroxymandelaldehyde + NADH + H+ (R04880, EC 1.1.1.1). Catalysed by S-(hydroxymethyl)glutathione dehydrogenase / alcohol dehydrogenase: adhB (MMARE11_47450); acetaldehyde dehydrogenase / alcohol dehydrogenase: MMARE11_39200; alcohol dehydrogenase, propanol-preferring: adhA (MMARE11_26600), adhX (MMARE11_47210).
- 3,4-Dihydroxyphenylethyleneglycol => 3-Methoxy-4-hydroxyphenylethyleneglycol. S-Adenosyl-L-methionine + 3,4-Dihydroxyphenylethyleneglycol <=> S-Adenosyl-L-homocysteine + 3-Methoxy-4-hydroxyphenylethyleneglycol (R04881, EC 2.1.1.6). Catalysed by catechol O-methyltransferase: MMARE11_24350.

## Compounds on the reference map, across all species
Pyruvate; Succinate; L-Tyrosine; Fumarate; Phenol; Acetoacetate; Succinate semialdehyde; 3,4-Dihydroxy-L-phenylalanine; Tyramine; Hydroquinone; Homogentisate; L-Noradrenaline; 2,5-Dihydroxybenzoate; 4-Hydroxyphenylacetate; L-Adrenaline; 4-Coumarate; Dopaquinone; 4-Maleylacetoacetate; 3,5-Diiodo-L-tyrosine; 4-Fumarylacetoacetate; 3,4-Dihydroxyphenylacetate; 3-(4-Hydroxyphenyl)pyruvate; Maleic acid; L-Dopachrome; Thyroxine; Rosmarinate; Maleylpyruvate; N-Methyltyramine; Triiodothyronine; 3-Fumarylpyruvate; 3-Iodo-L-tyrosine; 2-Oxohept-3-enedioate; 4-Chlorophenylacetate; Dopamine; 4-Hydroxyphenylacetaldehyde; (R)-3-(4-Hydroxyphenyl)lactate; 3,4-Dihydroxyphenylacetaldehyde; 3-(3,4-Dihydroxyphenyl)pyruvate; 5-Carboxy-2-oxohept-3-enedioate; 5,6-Dihydroxyindole-2-carboxylate; 5-Carboxymethyl-2-hydroxymuconate; 3-Amino-3-(4-hydroxyphenyl)propanoate; 2-Hydroxy-5-carboxymethylmuconate semialdehyde; 4-(L-Alanin-3-yl)-2-hydroxy-cis,cis-muconate 6-semialdehyde; 5-(L-Alanin-3-yl)-2-hydroxy-cis,cis-muconate 6-semialdehyde; 4-Hydroxyphenylacetyl-CoA; 2-Hydroxy-3-(4-hydroxyphenyl)propenoate; 3,4-Dihydroxyphenylethyleneglycol; 3,4-Dihydroxymandelaldehyde; 5,6-Dihydroxyindole; Indole-5,6-quinone; 3,4-Dihydroxymandelate; 3-Methoxy-4-hydroxyphenylacetaldehyde; Homovanillate; 3-Methoxy-4-hydroxyphenylglycolaldehyde; 3-Methoxy-4-hydroxymandelate; Gentisate aldehyde; 3-Methoxytyramine; L-Metanephrine; L-Normetanephrine; 3-Hydroxyphenylacetate; 3-Methoxy-4-hydroxyphenylethyleneglycol; 4-Hydroxyphenylacetylglutamic acid; p-Hydroxyphenylacetylglycine; 2-Hydroxyhepta-2,4-dienedioate; 2-Carboxy-2,3-dihydro-5,6-dihydroxyindole; 4-Hydroxyphenylethanol; Salidroside; Stizolobate; Stizolobinate; Hordenine; 2,4-Dihydroxyhept-2-enedioate; 3,4-Dihydroxyphenylpropanoate; Cysteinyldopa; Phaeomelanin; Eumelanin; 5,6-Indolequinone-2-carboxylic acid; (R)-3-(3,4-Dihydroxyphenyl)lactate; Atromentin

## Related pathways
- Citrate cycle (TCA cycle); Phenylalanine metabolism; Phenylalanine, tyrosine and tryptophan biosynthesis; Pyruvate metabolism; Dioxin degradation; Butanoate metabolism
